tarmodcandida (hongzhonglu/AlphaGEM): Tyrosine metabolism
Organism: Saccharomyces cerevisiae S288C
9 reactions and 4 genes.

1. aldehyde dehydrogenase (tryptophol, NAD) (r_0186), EC 1.1.1.-, 1.1.1.1, 1.1.1.284
   H+ + indol-3-ylacetaldehyde + NADH → NAD + tryptophol  (cytosol)
   Genes: A0A1D8PU61 or O94038
   Evidence: PMID 12702265

2. formaldehyde dehydrogenase (r_0443), EC 1.1.1.-, 1.1.1.1, 1.1.1.284
   formaldehyde + glutathione + NAD → H+ + NADH + S-formylglutathione  (cytosol)
   Genes: A0A1D8PU61

3. tyrosine transaminase (r_1063), EC 2.6.1.39, 2.6.1.57
   3-(4-hydroxyphenyl)pyruvate + L-glutamate ⇌ 2-oxoglutarate + L-tyrosine  (cytosol)
   Genes: A0A1D8PG20
   Evidence: PMID 9491082, 9491083

4. tyrosine transaminase (r_1065), EC 2.6.1.1
   3-(4-hydroxyphenyl)pyruvate + L-glutamate → 2-oxoglutarate + L-tyrosine  (compartment p)
   Genes: A0A1D8PHC9

5. acid phosphatase / phosphotransferase (r_4368)
   H2O + O(4)-phospho-L-tyrosine → L-tyrosine + phosphate  (cytosol)
   Note: added after the Biolog update (PR #149); rhea:30863;O(4)-phospho-L-tyrosine_P Source

6. 4-Hydroxyphenylpyruvate:oxygen oxidoreductase (hydroxylating,decarboxylating) (r_4485), EC 1.13.11.27
   3-(4-hydroxyphenyl)pyruvate + oxygen → CO2 + homogentisate  (cytosol)
   Note: added after the Biolog update (PR #149); rhea:16189;L-tyrosine_N Source

7. Homogentisate:oxygen 1,2-oxidoreductase (decyclizing) (r_4486), EC 1.13.11.5
   oxygen + homogentisate → H+ + 4-maleylacetoacetate  (cytosol)
   Note: added after the Biolog update (PR #149); rhea:15449;L-tyrosine_N Source

8. 4-Maleylacetoacetate cis-trans-isomerase (r_4487), EC 5.2.1.2
   4-maleylacetoacetate → 4-fumarylacetoacetate  (cytosol)
   Note: added after the Biolog update (PR #149); rhea:14817;L-tyrosine_N Source

9. 4-fumarylacetoacetate fumarylhydrolase (r_4488), EC 3.7.1.2
   H2O + 4-fumarylacetoacetate → fumarate + H+ + acetoacetate  (cytosol)
   Note: added after the Biolog update (PR #149); rhea:10244;L-tyrosine_N Source

Genes: A0A1D8PU61, O94038, A0A1D8PG20, A0A1D8PHC9